84112.3 (emmamglass/PATHGENN): Porphyrin and chlorophyll metabolism
Organism: Eggerthella lenta
19 reactions and 25 genes.
The model file names no subsystems; reactions are grouped by the subsystem or pathway that their identifiers have in BiGG, VMH, KEGG or MetaCyc, so a group may be only a fragment of its pathway.
Identifiers like ele:Elen_1021 are KEGG genes, often of other species, which seem to stand in for this genome's matching genes.

- Cobinamide + ATP <-> Triphosphate + Adenosyl cobinamide in the cytosol. ATP:cobinamide Cobeta-adenosyltransferase (EC 2.5.1.17), encoded by ele:Elen_1021.
- Cob(I)yrinate diamide + ATP <-> Adenosyl cobyrinate diamide + Triphosphate in the cytosol. ATP:cob(I)yrinic acid-a,c-diamide Cobeta-adenosyltransferase (EC 2.5.1.17), encoded by ele:Elen_1021.
- Cbl + ATP <-> Calomide + Triphosphate in the cytosol. Atp:Cob(I)Alamin Co-Beta-Adenosyltransferase (EC 2.5.1.17), encoded by ele:Elen_1021.
- 4 H2O + 4 ATP + 4 L-Glutamine + Adenosyl cobyrinate diamide <-> Adenosylcobyric acid + 4 ADP + 4 Phosphate + 4 L-Glutamate + 4 H+ in the cytosol. adenosylcobyric acid synthase (glutamine-hydrolysing) (EC 6.3.5.10), encoded by lin:cbiP.
- L-Glutamate1-semialdehyde <-> 5-Aminolevulinate in the cytosol. (S)-4-Amino-5-oxopentanoate 4,5-aminomutase (EC 5.4.3.8), encoded by ncn:BZZ01_15460 or ele:Elen_2065 or snr:SNOUR_37845.
- 2 5-Aminolevulinate -> Porphobilinogen + 2 H2O + H+ in the cytosol. 5-Aminolevulinate hydro-lyase(adding 5-aminolevulinate and (EC 4.2.1.24), encoded by ele:Elen_2067.
- H2O + 4 Porphobilinogen -> Hydroxymethylbilane + 4 NH3 in the cytosol. (4-[2-carboxyethyl]-3-[carboxymethyl]pyrrol-2-yl)methyltransferase (hydrolysing) (EC 2.5.1.61, 4.3.1.8), encoded by ele:Elen_2070.
- Hydroxymethylbilane <-> UroporphyrinogenIII + H2O in the cytosol. Hydroxymethylbilane hydro-lyase(cyclizing) (EC 4.2.1.75), encoded by ele:Elen_2069.
- 2 S-Adenosyl-L-methionine + UroporphyrinogenIII <-> 2 S-Adenosyl-homocysteine + H+ + Precorrin 2 in the cytosol. Uroporphyrinogen Methyltransferase (EC 2.1.1.107), encoded by ele:Elen_2069.
- Cobalt-precorrin 5B + S-Adenosyl-L-methionine <-> Cobalt-precorrin 6 + S-Adenosyl-homocysteine + H+ in the cytosol. S-Adenosyl-L-Methionine:Cobalt-Precorrin-5B (C1)-Methyltransferase (EC 2.1.1.195), encoded by fpa:FPR_29210 or fpr:FP2_02770 or pth:PTH_0951.
- Precorrin 2 + NAD <-> NADH + 2 H+ + Sirohydrochlorin in the cytosol. S-Adenosyl-L-methionine:uroporphyrin-III C-methyltransferase (EC 1.3.1.76), encoded by ele:Elen_2072.
- Co2+ + Sirohydrochlorin <-> Cobalt-precorrin 2 + 2 H+ in the cytosol. Anaerobic Cobalt Chelatase (EC 4.99.1.3), encoded by vbc:C5Q97_14600 or kal:KALB_1452 or lgo:JCM16774_2166.
- Sirohydrochlorin + Fe2+ <-> Siroheme + 2 H+ in the cytosol. Sirohydrochlorin Ferrochelatase (EC 4.99.1.4), encoded by ele:Elen_2072.
- Protoporphyrin + Fe2+ <-> Heme + 2 H+ in the cytosol. FCLT (EC 4.99.1.1), encoded by ele:Elen_1561.
- CoproporphyrinogenIII + 2 S-Adenosyl-L-methionine <-> 2 L-Methionine + ProtoporphyrinogenIX + 2 5'-Deoxyadenosine + 2 CO2 in the cytosol. Coproporphyrinogen-Iii:S-Adenosyl-L-Methionine Oxidoreductase(Decarboxylating) (EC 1.3.98.3, 1.3.99.22), encoded by ele:Elen_1649 or thef:E1B22_02630 or mdv:C5Q96_04665 or ccoh:SAMEA4530647_0698.
- Dimethylbenzimidazole + Nicotinate ribonucleotide <-> alpha-Ribazole 5'-phosphate + H+ + Niacin in the cytosol. CobT (EC 2.4.2.21), encoded by bpsa:BBU_1201.
- Mg + H2O + ATP + Protoporphyrin <-> Mg-protoporphyrin IX + ADP + Phosphate + 3 H+ in the cytosol. Magnesium-protoporphyrin IX chelatase (EC 6.6.1.1), encoded by tav:G4V39_04015.
- O2 + 4 H+ + 4 Fe2+ <-> 4 fe3 + 2 H2O in the cytosol. Ferroxidase, Iron Ii:Oxygen Oxidoreductase (EC 1.16.3.1), encoded by bsol:FSW04_14200 or gpa:GPA_24810.
- L-Threonine phosphate + H+ -> (R)-1-Aminopropan-2-yl phosphate + CO2 in the cytosol. L-threonine-O-3-phosphate carboxy-lyase (EC 4.1.1.81), encoded by ele:Elen_1554.